EMBL GEMs Meiothermus silvanus DSM 9946: genome-scale metabolic model of Meiothermus silvanus DSM 9946
Built automatically with CarveMe from the RefSeq genome (Machado et al. 2018, PMID 30192979).

The model has 1493 reactions, 1069 metabolites and 754 genes. Metabolites by compartment: cytosol 817, periplasm 141, extracellular space 111.
The model file names no subsystems; reactions are grouped by the subsystem or pathway that their identifiers have in BiGG, VMH, KEGG or MetaCyc, so a group may be only a fragment of its pathway.

Subsystems (reactions, genes):
- Cell Envelope Biosynthesis: 116, 37
- Exchange and demand reactions: 116, 0
- Cofactor and Prosthetic Group Biosynthesis: 112, 90
- Transport, Inner Membrane: 110, 72
- Glycerophospholipid metabolism: 101, 10
- Alternate Carbon Metabolism: 95, 86
- Nucleotide Salvage Pathway: 91, 66
- Transport: 69, 81
- Membrane Lipid Metabolism: 52, 26
- Inorganic Ion Transport and Metabolism: 44, 32
- Arginine and proline metabolism: 32, 37
- Transport, Outer Membrane Porin: 28, 0
- Transport, extracellular: 24, 14
- Purine and Pyrimidine Biosynthesis: 24, 21
- Tyrosine, Tryptophan, and Phenylalanine Metabolism: 22, 24
- Methionine Metabolism: 21, 11
- Glycolysis / Gluconeogenesis: 20, 29
- Valine, leucine, and isoleucine metabolism: 19, 17
- Murein Recycling: 17, 10
- Lysine metabolism: 16, 11
- Histidine metabolism: 14, 17
- Oxidative Phosphorylation: 14, 18
- Citric Acid Cycle: 13, 18
- Cysteine Metabolism: 12, 13
- Folate Metabolism: 12, 9
- Threonine and Lysine Metabolism: 12, 12
- Pentose phosphate pathway: 12, 12
- Vitamins and Cofactor Biosynthesis: 11, 10
- Reactions with no subsystem: 11, 8
- Glycine and Serine Metabolism: 10, 10
- Nucleotides and nucleic acids: 9, 6
- 4 hydroxyphenylacetate catabolism: 8, 4
- Amino acids and related molecules: 8, 6
- Transport, Outer Membrane: 7, 0
- Lipids: 7, 6
- Nitrogen metabolism: 7, 5
- Amino Acid Metabolism: 7, 9
- Anaplerotic Reactions: 7, 8
- Pyruvate metabolism: 6, 6
- Murein Biosynthesis: 6, 3
- Aromatic Compounds Degradation, B Ketoadipate pathway: 5, 4
- Valine, leucine and isoleucine degradation: 5, 3
- Central Metabolism: 5, 9
- PHAs Metabolism: 4, 1
- Alanine and Aspartate Metabolism: 4, 5
- Methylglyoxal Metabolism: 4, 5
- Purine metabolism: 4, 4
- Pyrimidine metabolism: 4, 3
- Energy Metabolism: 4, 1
- Galactose metabolism: 4, 1
- Xylan Metabolism: 4, 2
- Glyoxylate and dicarboxylate metabolism: 4, 6
- Glycine, serine, alanine, and threonine metabolism: 4, 4
- NAD Metabolism: 4, 3
- Glycolysis: 3, 1
- Fatty Acid Degradation: 3, 4
- Riboflavin metabolism: 3, 3
- Propanoate metabolism: 3, 4
- Starch and sucrose metabolism: 3, 5
- Aromatic Compound degradation: 3, 1
- Pyrimidine catabolism: 3, 2
- Fatty acid activation: 3, 3
- Fatty Acid Metabolism: 3, 0
- Glutamate metabolism: 3, 5
- Fatty acid synthesis: 3, 2
- Carbohydrates and related molecules: 3, 2
- Tyrosine metabolism: 2, 1
- TCA cycle: 2, 3
- Glycerolipid metabolism: 2, 1
- Tryptophan metabolism: 2, 4
- Sulfur metabolism: 2, 1
- Glycine, serine and threonine metabolism: 2, 1
- Butanoate metabolism: 2, 3
- Other Amino Acid Metabolism: 2, 1
- Folate biosynthesis: 2, 2
- Fructose and mannose metabolism: 2, 2
- Glucan Metabolism: 2, 2
- Glyoxylate Metabolism: 2, 1
- Calvin cycle/Pentose phosphate pathway: 2, 2
- Mannitol Metabolism: 2, 1
- Biomass and maintenance functions: 2, 2
- Gluconeogenesis: 2, 3
- Respiration: 2, 2
- ATP-driven transport: 2, 8
- Benzoate degradation: 1, 1
- Pyruvate Met: 1, 1
- Thiamine metabolism: 1, 1
- IMP Biosynthesis: 1, 2
- beta-Alanine metabolism: 1, 0
- Alternate Carbon and Nitrogen source, Amines and Polyamines Metabolism: 1, 1
- Cellulose Metabolism: 1, 0
- Nucleotide Metabolism: 1, 1
- Lysine biosynthesis: 1, 0
- UTP/CTP de novo Synthesis: 1, 1
- Methane metabolism: 1, 2
- Phosphate and sulfur: 1, 0
- Membrane bioenergetics: 1, 1
- One carbon pool by folate: 1, 0
- Glutathione metabolism: 1, 0
- Terpenoid backbone biosynthesis: 1, 1
- Citrate cycle (TCA cycle): 1, 1
- Fatty acid elongation: 1, 2
- Respiratory chain: 1, 0
- Laminarine Metabolism: 1, 2
- Polyprenyl Metabolism: 1, 1
- 1 2 Propanediol Catabolism: 1, 1
- Inositol Metabolism: 1, 1
- Nicotinate and nicotinamide metabolism: 1, 1
- Other: 1, 0
- Photorespiration/Glyoxylate Degredation: 1, 1
- Aromatic Acid Breakdown: 1, 0
- CoA Biosynthesis: 1, 1
- Vitamin B6 metabolism: 1, 2
- Pyridoxine Metabolism: 1, 1
- Carbon fixation: 1, 2
- Nucleotides: 1, 1
- Secondary transporters: 1, 0
- Cofactor Metabolism: 1, 0
- Alanine, aspartate and glutamate metabolism: 1, 1
- Oxidoreduction of electron transfer metabolites: 1, 1
- Sulfur Cysteine and methionine metabolism: 1, 1
- Lipopolysaccharide biosynthesis: 1, 1
- Cofactor and Prosthetic Group Metabolism: 1, 3
- Aminosugar metabolism: 1, 1

Biomass reaction Biomass reaction: 0.000215957 10-Formyltetrahydrofolate + 0.497466 L-Alanine + 0.000215957 S-Adenosyl-L-methionine + 0.286451 L-Arginine + 0.233442 L-Asparagine + 0.233442 L-Aspartate + 52.4155 ATP + 0.00504062 Calcium + 0.00504062 Chloride + 0.000557809 Coenzyme A + 9.68419e-05 Co2+ + 0.129292 CTP + 0.000686609 Cu2+ + 0.0886878 L-Cysteine + 0.0253397 DATP + 0.0261638 DCTP + 0.0261638 DGTP + 0.0253397 DTTP + 0.000215957 Flavin adenine dinucleotide oxidized + 0.00650293 Fe2+ + 0.00756142 Fe3+ + 0.254849 L-Glutamine + 0.254849 L-Glutamate + 0.59329 Glycine + 0.208303 GTP + 47.0666 H2O + 0.0917461 L-Histidine + 0.281354 L-Isoleucine + 0.189029 Potassium + 0.436303 L-Leucine + 0.332324 L-Lysine + 0.148832 L-Methionine + 0.00840103 Magnesium + 0.000215957 5,10-Methylenetetrahydrofolate + 0.000669178 Mn2+ + 9.68419e-05 Menaquinol 8 + 0.00177318 Nicotinamide adenine dinucleotide + 0.000432883 Nicotinamide adenine dinucleotide phosphate + 0.179414 L-Phenylalanine + 0.214074 L-Proline + 0.000215957 Pyridoxal 5'-phosphate + 0.000215957 Riboflavin + 0.208977 L-Serine + 0.004201 Sulfate + 0.000215957 5,6,7,8-Tetrahydrofolate + 0.000215957 Thiamine diphosphate + 0.245675 L-Threonine + 0.0550478 L-Tryptophan + 0.133541 L-Tyrosine + 0.0968419 Undecaprenyl-diphospho-N-acetylmuramoyl-(N-acetylglucosamine)-L-ala-D-glu-meso-2,6-diaminopimeloyl-D-ala-D-ala + 0.139553 UTP + 0.409798 L-Valine + 0.000330231 Zinc => 52.2462 ADP + 52.2462 H+ + 52.242 Phosphate + 0.749462 Diphosphate